Glutathione metabolism in Veillonella parvula
Subsystem of 29466.62 (emmamglass/PATHGENN), a genome-scale metabolic model of Veillonella parvula. It holds 5 reactions and 4 genes.
The model file names no subsystems; reactions are grouped by the subsystem or pathway that their identifiers have in BiGG, VMH, KEGG or MetaCyc, so a group may be only a fragment of its pathway.
The model names genes by KEGG entries, such as vpr:Vpar_0275. These are probably homologs, not this organism's own genes.

1. Cytosol Aminopeptidase (rxn31689_c), EC 3.4.11.1, 3.4.11.2, 3.4.11.23
   R-S-Cysteinylglycine + H2O <=> R-S-Alanine + Glycine  (cytosol)
   Genes: vpr:Vpar_0275

2. L-cysteinylglycine dipeptidase (rxn32991_c), EC 3.4.11.1, 3.4.11.2, 3.4.11.23
   Cys-Gly + H2O <=> Glycine + L-Cysteine  (cytosol)
   Genes: vpr:Vpar_0275

3. S-adenosylmethioninamine:cadaverine 3-aminopropyltransferase (rxn12049_c), EC 2.5.1.16
   Cadaverine + S-Adenosylmethioninamine <=> Aminopropylcadaverine + H+ + 5-Methylthioadenosine  (cytosol)
   Genes: vpr:Vpar_1369

4. GLUTATHIONE PEROXIDASE 6 (rxn33349_c), EC 1.11.1.9
   H2O2 + 2 GSH => 2 H2O + Oxidized glutathione  (cytosol)
   Genes: vpr:Vpar_1713

5. Glutathione Reductase (Nadph) (rxn32133_c), EC 1.6.4.2, 1.8.1.7
   NADPH + H+ + Oxidized glutathione <=> NADP + 2 GSH  (cytosol)
   Genes: llm:llmg_2331